Amino sugar and nucleotide sugar metabolism in Cereibacter sphaeroides 2.4.1
Subsystem of KBase model GCF_000012905.2, a genome-scale metabolic model of Cereibacter sphaeroides 2.4.1. It holds 8 reactions and 11 genes.
The model file names no subsystems; reactions are grouped by the subsystem or pathway that their identifiers have in BiGG, VMH, KEGG or MetaCyc, so a group may be only a fragment of its pathway.

1. N-Acetyl-D-glucosamine-6-phosphate amidohydrolase (rxn01484_c0), EC 3.5.1.25
   H2O + N-Acetyl-D-glucosamine 6-phosphate <-> Acetate + D-Glucosamine phosphate  (cytosol)
   Genes: RSP_1296

2. D-Glucosamine 1-phosphate 1,6-phosphomutase (rxn01485_c0), EC 5.4.2.10
   D-Glucosamine1-phosphate <-> D-Glucosamine phosphate  (cytosol)
   Genes: RSP_1863

3. UDP-N-acetylmuramate:NADP+ oxidoreductase (rxn02285_c0), EC 1.1.1.158, 1.3.1.98
   NADP + UDP-MurNAc <-> NADPH + H+ + UDP-N-acetylglucosamine enolpyruvate  (cytosol)
   Genes: RSP_2110 and RSP_2109

4. Phosphoenolpyruvate:UDP-N-acetyl-D-glucosamine 1-carboxyvinyl-transferase (rxn00461_c0), EC 2.5.1.7
   UDP-N-acetylglucosamine + Phosphoenolpyruvate <-> Phosphate + UDP-N-acetylglucosamine enolpyruvate  (cytosol)
   Genes: RSP_0633

5. Acetyl-CoA:D-glucosamine-1-phosphate N-acetyltransferase (rxn03638_c0), EC 2.3.1.157
   Acetyl-CoA + D-Glucosamine1-phosphate -> CoA + H+ + N-Acetyl-D-glucosamine1-phosphate  (cytosol)
   Genes: RSP_2503

6. UTP:N-acetyl-alpha-D-glucosamine-1-phosphate uridylyltransferase (rxn00293_c0), EC 2.7.7.23
   UTP + N-Acetyl-D-glucosamine1-phosphate <-> PPi + UDP-N-acetylglucosamine  (cytosol)
   Genes: RSP_2503

7. UDP-N-acetyl-D-glucosamine 4-epimerase (rxn00295_c0), EC 5.1.3.2, 5.1.3.7
   UDP-N-acetylglucosamine <-> UDP-N-acetyl-D-galactosamine  (cytosol)
   Genes: RSP_0652 and RSP_1190 and RSP_0026 and RSP_0159

8. N-acetyl-D-glucosamine 2-epimerase (rxn00897_c0), EC 2.7.1.59, 5.1.3.8
   N-Acetyl-D-glucosamine <-> N-Acetyl-D-mannosamine  (cytosol)
   Genes: RSP_1277